BIFIDOSHUNT2 in Serinicoccus marinus
Subsystem of Serinicoccus-marinus (paromita98/RECONSTRUCTION-OF-GENOME-SCALE-METABOLIC-MODEL), a genome-scale metabolic model of Serinicoccus marinus. It holds 38 reactions and 9 genes.

- D-Glucose + ATP → H+ + ADP + D-glucose-6-phosphate in the cytosol. ATP:D-glucose 6-phosphotransferase (EC 2.7.1.1, 2.7.1.2), no gene assigned. KEGG R00299; MetaNetX MNXR100612.
- D-glucose-6-phosphate ⇌ D-fructose-6-phosphate in the cytosol. D-glucose-6-phosphate aldose-ketose-isomerase (EC 5.3.1.9), no gene assigned. KEGG R00771; MetaNetX MNXR106678.
- D-fructose-6-phosphate + Glyceraldehyde3-phosphate ⇌ D-Xylulose5-phosphate + D-Erythrose4-phosphate in the cytosol. D-Fructose 6-phosphate:D-glyceraldehyde-3-phosphate glycolaldehyde transferase (EC 2.2.1.1), encoded by NZ_CP043808_1_1768517_1770508. KEGG R01067; MetaNetX MNXR106812.
- D-Ribulose5-phosphate ⇌ D-Xylulose5-phosphate in the cytosol. D-Ribulose-5-phosphate 3-epimerase (EC 5.1.3.1), no gene assigned. KEGG R01529; MetaNetX MNXR104083.
- Glyceraldehyde3-phosphate + Sedoheptulose7-phosphate ⇌ ribose-5-phosphate + D-Xylulose5-phosphate in the cytosol. Sedoheptulose-7-phosphate:D-glyceraldehyde-3-phosphate glycolaldehyde transferase (EC 2.2.1.1), encoded by NZ_CP043808_1_1768517_1770508. MetaNetX MNXR107105.
- ribose-5-phosphate ⇌ D-Ribulose5-phosphate in the cytosol. D-ribose-5-phosphate aldose-ketose-isomerase (EC 5.3.1.6), no gene assigned. MetaNetX MNXR106809.
- alpha-D-Ribose 5-phosphate ⇌ D-Ribulose5-phosphate in the cytosol. D-ribose-5-phosphate aldose-ketose-isomerase (EC 5.3.1.6), no gene assigned.
- ribose-5-phosphate + Aminofructose 6-phosphate ⇌ Sedoheptulose7-phosphate + Iminoerythrose 4-phosphate in the cytosol. sedoheptulose-7-phosphate:D-glyceraldehyde-3-phosphate glycolaldehydetransferase (EC 2.2.1.1), encoded by NZ_CP043808_1_1768517_1770508. MetaNetX MNXR110376.
- Glyceraldehyde3-phosphate + Sedoheptulose7-phosphate ⇌ D-fructose-6-phosphate + D-Erythrose4-phosphate in the cytosol. sedoheptulose-7-phosphate:D-glyceraldehyde-3-phosphate glyceronetransferase (EC 2.2.1.2), encoded by NZ_CP043808_1_1770702_1771742. KEGG R08575; MetaNetX MNXR112107.
- beta-D-Glucose 6-phosphate ⇌ D-fructose-6-phosphate in the cytosol. beta-D-Glucose 6-phosphate ketol-isomerase (EC 5.3.1.9), no gene assigned.
- Glyceraldehyde3-phosphate + 6-O-phosphonato-beta-D-fructofuranose ⇌ D-Xylulose5-phosphate + D-Erythrose4-phosphate in the cytosol. beta-D-Fructose 6-phosphate:D-glyceraldehyde-3-phosphate glycolaldehyde transferase (EC 2.2.1.1), encoded by NZ_CP043808_1_1768517_1770508.
- TPP + D-Xylulose5-phosphate ⇌ Glyceraldehyde3-phosphate + 2-(1,2-Dihydroxyethyl)-TPP in the cytosol. D-xylulose-5-phosphate:thiamin diphosphate glycolaldehydetransferase (EC 2.2.1.1), encoded by NZ_CP043808_1_1768517_1770508. KEGG R06861; MetaNetX MNXR110598.
- Phosphate + NAD + Glyceraldehyde3-phosphate ⇌ H+ + NADH + 1,3-Bisphospho-D-glycerate in the cytosol. D-Glyceraldehyde-3-phosphate:NAD+ oxidoreductase(phosphorylating) (EC 1.2.1.12), encoded by NZ_CP043808_1_1779949_1778963. KEGG R01061; MetaNetX MNXR100040.
- 3-Phosphoglycerate + ATP ⇌ ADP + 1,3-Bisphospho-D-glycerate in the cytosol. ATP:3-phospho-D-glycerate 1-phosphotransferase (EC 2.7.2.3), encoded by NZ_CP043808_1_1778951_1777737. KEGG R01512; MetaNetX MNXR102538.
- Glyceraldehyde3-phosphate + Sedoheptulose7-phosphate ⇌ D-Xylulose5-phosphate + alpha-D-Ribose 5-phosphate in the cytosol. Sedoheptulose-7-phosphate:D-glyceraldehyde-3-phosphate glycolaldehyde transferase (EC 2.2.1.1), encoded by NZ_CP043808_1_1768517_1770508.
- Aminofructose 6-phosphate + alpha-D-Ribose 5-phosphate ⇌ Sedoheptulose7-phosphate + Iminoerythrose 4-phosphate in the cytosol. sedoheptulose-7-phosphate:D-glyceraldehyde-3-phosphate glycolaldehydetransferase (EC 2.2.1.1), encoded by NZ_CP043808_1_1768517_1770508.
- TPP + Sedoheptulose7-phosphate ⇌ ribose-5-phosphate + 2-(1,2-Dihydroxyethyl)-TPP in the cytosol. D-Sedoheptulose-7-phosphate:thiamin diphosphate glycolaldehydetransferase (EC 2.2.1.1), encoded by NZ_CP043808_1_1768517_1770508. MetaNetX MNXR110600.
- TPP + Sedoheptulose7-phosphate ⇌ 2-(1,2-Dihydroxyethyl)-TPP + alpha-D-Ribose 5-phosphate in the cytosol. D-Sedoheptulose-7-phosphate:thiamin diphosphate glycolaldehydetransferase (EC 2.2.1.1), encoded by NZ_CP043808_1_1768517_1770508.
- D-glucose-6-phosphate ⇌ beta-D-Glucose 6-phosphate in the cytosol. alpha-D-Glucose 6-phosphate ketol-isomerase (EC 5.3.1.9), no gene assigned.
- ATP + Acetate ⇌ ADP + Acetylphosphate in the cytosol. ATP:acetate phosphotransferase (EC 2.7.2.1), encoded by NZ_CP043808_1_1576087_1575014. KEGG R00315; MetaNetX MNXR95269.
- 2-Phospho-D-glycerate ⇌ H2O + Phosphoenolpyruvate in the cytosol. 2-phospho-D-glycerate hydro-lyase (phosphoenolpyruvate-forming) (EC 4.2.1.11), encoded by NZ_CP043808_1_557646_558617. KEGG R00658; MetaNetX MNXR97932.
- H+ + ADP + Phosphoenolpyruvate → Pyruvate + ATP in the cytosol. ATP:pyruvate 2-O-phosphotransferase (EC 2.7.1.40), encoded by NZ_CP043808_1_1817738_1816320. KEGG R00200; MetaNetX MNXR103371.
- NAD + L-Lactate ⇌ H+ + Pyruvate + NADH in the cytosol. (S)-Lactate:NAD+ oxidoreductase (EC 1.1.1.27), encoded by NZ_CP043808_1_962032_962919. KEGG R00703; MetaNetX MNXR101040.
- H+ + Phosphoenolpyruvate + GDP → Pyruvate + GTP in the cytosol. GTP:pyruvate 2-O-phosphotransferase (EC 2.7.1.40), encoded by NZ_CP043808_1_1817738_1816320. KEGG R00430; MetaNetX MNXR100460.
- H+ + Phosphoenolpyruvate + CDP → Pyruvate + CTP in the cytosol. CTP:pyruvate 2-O-phosphotransferase (EC 2.7.1.40), encoded by NZ_CP043808_1_1817738_1816320. KEGG R00572; MetaNetX MNXR103373.
- H+ + UDP + Phosphoenolpyruvate → Pyruvate + UTP in the cytosol. UTP:pyruvate 2-O-phosphotransferase (EC 2.7.1.40), encoded by NZ_CP043808_1_1817738_1816320. KEGG R00659; MetaNetX MNXR103372.
- H+ + Phosphoenolpyruvate + IDP → Pyruvate + ITP in the cytosol. ITP:pyruvate 2-O-phosphotransferase (EC 2.7.1.40), encoded by NZ_CP043808_1_1817738_1816320. KEGG R00724; MetaNetX MNXR103374.
- H+ + Phosphoenolpyruvate + dADP → Pyruvate + dATP in the cytosol. dATP:pyruvate 2-O-phosphotransferase (EC 2.7.1.40), encoded by NZ_CP043808_1_1817738_1816320. KEGG R01138; MetaNetX MNXR97145.
- H+ + Phosphoenolpyruvate + dGDP → Pyruvate + dGTP in the cytosol. dGTP:pyruvate 2-O-phosphotransferase (EC 2.7.1.40), encoded by NZ_CP043808_1_1817738_1816320. KEGG R01858; MetaNetX MNXR95613.
- H+ + Phosphoenolpyruvate + NDP → Pyruvate + NTP in the cytosol. NTP:pyruvate O2-phosphotransferase (EC 2.7.1.40), encoded by NZ_CP043808_1_1817738_1816320. KEGG R02320; MetaNetX MNXR107441.
- H2O + DPG → Phosphate + 2 H+ + 3-Phosphoglycerate in the cytosol. 2,3-bisphospho-D-glycerate 2-phosphohydrolase (EC 5.4.2.11, 3.1.3.13), encoded by NZ_CP043808_1_2774420_2773683.
- 2-Phospho-D-glycerate ⇌ 3-Phosphoglycerate in the cytosol. 2-Phospho-D-glycerate 2,3-phosphomutase (EC 5.4.2.11, 3.1.3.13), encoded by NZ_CP043808_1_2774420_2773683. KEGG R01518; MetaNetX MNXR102547.
- beta-D-Glucose + ATP → H+ + ADP + beta-D-Glucose 6-phosphate in the cytosol. ATP:beta-D-glucose 6-phosphotransferase (EC 2.7.1.1, 2.7.1.2), no gene assigned. KEGG R01600; MetaNetX MNXR107081.
- NAD + 3-Mercaptolactate ⇌ H+ + NADH + Mercaptopyruvate in the cytosol. 3-Mercaptolactate:NAD+ oxidoreductase (EC 1.1.1.27), encoded by NZ_CP043808_1_962032_962919. KEGG R03104; MetaNetX MNXR107949.
- 3-Phospho-D-erythronate ⇌ H2O + Phosphoenol-4-deoxy-3-tetrulosonate in the cytosol. 3-Phospho-D-erythronate hydro-lyase (EC 4.2.1.11), encoded by NZ_CP043808_1_557646_558617. KEGG R04206; MetaNetX MNXR108733.
- ATP + ALPHA-D-GLUCOSE → H+ + ADP + 6-O-phosphonato-alpha-D-glucopyranose in the cytosol. ATP:alpha-D-glucose 6-phosphotransferase (EC 2.7.1.1, 2.7.1.2), no gene assigned.
- 6-O-phosphonato-alpha-D-glucopyranose ⇌ 6-O-phosphonato-beta-D-fructofuranose in the cytosol. alpha-D-Glucose 6-phosphate ketol-isomerase (EC 5.3.1.9), no gene assigned.
- L-ribulose-5-phosphate ⇌ L-Xylulose 5-phosphate in the cytosol. Ribulose Phosphate 3 Epimerase (EC 5.1.3.1), no gene assigned.

Genes: NZ_CP043808_1_1817738_1816320, NZ_CP043808_1_1576087_1575014, NZ_CP043808_1_557646_558617, NZ_CP043808_1_962032_962919, NZ_CP043808_1_1779949_1778963, NZ_CP043808_1_1768517_1770508, NZ_CP043808_1_1778951_1777737, NZ_CP043808_1_2774420_2773683, NZ_CP043808_1_1770702_1771742